One subsystem of LIHC (SysBioChalmers/EnzymeConstrained_humanModels), a genome-scale metabolic model of Homo sapiens: 1169 reactions and 16 genes (part 2 of 4).

354. Exchange of Phosphatidylglycerol (Homo Sapiens)
   PG-CL pool [extracellular] ⇌ PG-CL pool [boundary]

355. Exchange of Phytanic Acid
   Phytanate [extracellular] ⇌ Phytanate [boundary]

356. Exchange of Phosphatidylserine (Homo Sapiens)
   PS-LD pool [extracellular] ⇌ PS-LD pool [boundary]

357. Exchange of Pentadecanoate
   pentadecylic acid [extracellular] ⇌ pentadecylic acid [boundary]

358. Exchange of R Total
   R Total [extracellular] ⇌ R Total [boundary]

359. Exchange of R Total 2 Position
   R Total 2 Position [extracellular] ⇌ R Total 2 Position [boundary]

360. Exchange of R Total 3 Position
   R Total 3 Position [extracellular] ⇌ R Total 3 Position [boundary]

361. Exchange of Stearidonic Acid
   stearidonic acid [extracellular] ⇌ stearidonic acid [boundary]

362. Exchange of Triacylglycerol (Homo Sapiens)
   TAG-VLDL pool [extracellular] ⇌ TAG-VLDL pool [boundary]

363. Exchange of Tetracosahexaenoic Acid, N-3
   (6Z,9Z,12Z,15Z,18Z,21Z)-THA [extracellular] ⇌ (6Z,9Z,12Z,15Z,18Z,21Z)-THA [boundary]

364. Exchange of Tetracosapentaenoic Acid, N-3
   (9Z,12Z,15Z,18Z,21Z)-TPA [extracellular] ⇌ (9Z,12Z,15Z,18Z,21Z)-TPA [boundary]

365. Exchange of Tetracosapentaenoic Acid, N-6
   (6Z,9Z,12Z,15Z,18Z)-TPA [extracellular] ⇌ (6Z,9Z,12Z,15Z,18Z)-TPA [boundary]

366. Exchange of Tetracosatetraenoic Acid N-6
   (9Z,12Z,15Z,18Z)-TTA [extracellular] ⇌ (9Z,12Z,15Z,18Z)-TTA [boundary]

367. Exchange of Timnodonic Acid
   EPA [extracellular] ⇌ EPA [boundary]

368. Exchange of Tetradecanoate (N-C14:0)
   myristic acid [extracellular] ⇌ myristic acid [boundary]

369. Exchange of Vaccenic Acid
   cis-vaccenic acid [extracellular] ⇌ cis-vaccenic acid [boundary]

370. Citrulline Sink
   citrulline [cytosol] → citrulline [boundary] Closed in the default model.

371. Glycophosphatidylinositol (Gpi)-Anchored Protein Precursor Sink
   glycophosphatidylinositol-(GPI)-anchored-protein-precursor [endoplasmic reticulum] → glycophosphatidylinositol-(GPI)-anchored-protein-precursor [boundary] Closed in the default model.

372. Exchange of 4-Ammoniobutanal
   4-aminobutanal [extracellular] ⇌ 4-aminobutanal [boundary]

373. Exchange of 7, 8-Dihydroneopterin 3-Triphosphate
   6-[(1S,2R)-1,2-dihydroxy-3-triphosphooxypropyl]-7,8-dihydropterin [extracellular] ⇌ 6-[(1S,2R)-1,2-dihydroxy-3-triphosphooxypropyl]-7,8-dihydropterin [boundary]

374. Exchange of CTP
   CTP [extracellular] ⇌ CTP [boundary]

375. Exchange of dGMP
   dGMP [extracellular] ⇌ dGMP [boundary]

376. Exchange of Glycerone
   glycerone [extracellular] ⇌ glycerone [boundary]

377. Exchange of Glycerone Phosphate
   DHAP [extracellular] ⇌ DHAP [boundary]

378. Exchange of dTMP
   dTMP [extracellular] ⇌ dTMP [boundary]

379. Exchange of Flavin Adenine Dinucleotide Oxidized
   FAD [extracellular] ⇌ FAD [boundary]

380. Exchange of Alpha-D-Glucose 1-Phosphate
   glucose-1-phosphate [extracellular] ⇌ glucose-1-phosphate [boundary]

381. Exchange of 3-Keto-Beta-D-Galactose
   3-keto-beta-D-galactose [extracellular] ⇌ 3-keto-beta-D-galactose [boundary]

382. Exchange of Lactose-6P
   lactose-6-phosphate [extracellular] ⇌ lactose-6-phosphate [boundary]

383. Exchange of 3-Ketolactose
   3-ketolactose [extracellular] ⇌ 3-ketolactose [boundary]

384. Exchange of Gamma-Glutamyl-Beta-Cyanoalanine
   gamma-glutamyl-beta-cyanoalanine [extracellular] ⇌ gamma-glutamyl-beta-cyanoalanine [boundary]

385. Exchange of Uroporphyrinogeni
   uroporphyrinogen I [extracellular] ⇌ uroporphyrinogen I [boundary]

386. Exchange of Coproporphyrinogeni
   coproporphyrinogen I [extracellular] ⇌ coproporphyrinogen I [boundary]

387. Exchange of Gamma-Glutamyl-3-Aminopropiononitrile
   gamma-glutamyl-3-aminopropiononitrile [extracellular] ⇌ gamma-glutamyl-3-aminopropiononitrile [boundary]

388. Exchange of Gm2-Pool
   GM2 [extracellular] ⇌ GM2 [boundary]

389. Exchange of Gm1-Pool
   GM1 [extracellular] ⇌ GM1 [boundary]

390. Exchange of 5-O-Phosphonato-Alpha-D-Ribofuranosyl Diphosphate
   PRPP [extracellular] ⇌ PRPP [boundary]

391. Exchange of [ (2R, 3S, 4R, 5R)-5- (2, 4-Dioxo-1, 2, 3, 4-Tetrahydropyrimidin-1-Yl)-3, 4-Dihydroxyoxolan-2-Yl]Methyl {[ (3R, 4S, 5S, 6R)-3, 4, 5-Trihydroxy-6- (Hydroxymethyl)Oxan-2-Yl Phosphonato]Oxy}Phosphonate
   UDP-glucose [extracellular] ⇌ UDP-glucose [boundary]

392. Exchange of Prostaglandin H2
   prostaglandin H2 [extracellular] ⇌ prostaglandin H2 [boundary]

393. Exchange of Prostaglandin I2
   prostaglandin I2 [extracellular] ⇌ prostaglandin I2 [boundary]

394. Exchange of CDP
   CDP [extracellular] ⇌ CDP [boundary]

395. Exchange of ({[ (2R, 3S, 5R)-3-Hydroxy-5- (5-Methyl-2, 4-Dioxo-1, 2, 3, 4-Tetrahydropyrimidin-1-Yl)Oxolan-2-Yl]Methyl Phosphonato}Oxy)Phosphonate
   dTDP [extracellular] ⇌ dTDP [boundary]

396. Exchange of L-3-Cyanoalanine
   L-3-cyanoalanine [extracellular] ⇌ L-3-cyanoalanine [boundary]

397. Exchange of Antichymotrypsin
   antichymotrypsin [extracellular] ⇌ antichymotrypsin [boundary]

398. Exchange of Antitrypsin
   antitrypsin [extracellular] ⇌ antitrypsin [boundary]

399. Exchange of Apoa1
   apoA1 [extracellular] ⇌ apoA1 [boundary]

400. Exchange of Haptoglobin
   haptoglobin [extracellular] ⇌ haptoglobin [boundary]

401. Exchange of Chitobiose
   chitobiose [extracellular] ⇌ chitobiose [boundary]

402. Exchange of Chenodeoxycholate
   Chenodeoxycholate [extracellular] ⇌ Chenodeoxycholate [boundary]

403. Exchange of Taurolithocholate
   taurolithocholate [extracellular] ⇌ taurolithocholate [boundary]

404. Exchange of Glycolithocholate
   glycolithocholate [extracellular] ⇌ glycolithocholate [boundary]

405. Exchange of Tauroursodeoxycholate
   tauroursodeoxycholate [extracellular] ⇌ tauroursodeoxycholate [boundary]

406. Exchange of Glycoursodeoxycholate
   glycoursodeoxycholate [extracellular] ⇌ glycoursodeoxycholate [boundary]

407. Chenodeoxycholic acid 3-sulfate exchange
   sulfochenodeoxycholate [extracellular] ⇌ sulfochenodeoxycholate [boundary]

408. Exchange of Glutathionyl-Leuc4
   glutathionyl-leukotriene C4 [extracellular] ⇌ glutathionyl-leukotriene C4 [boundary]

409. Exchange of S-Glutathionyl-2-4-Dinitrobenzene
   S-glutathionyl-2-4-dinitrobenzene [extracellular] ⇌ S-glutathionyl-2-4-dinitrobenzene [boundary]

410. Exchange of S-Glutathionyl-Ethacrynic-Acid
   S-glutathionyl-ethacrynic acid [extracellular] ⇌ S-glutathionyl-ethacrynic acid [boundary]

411. Exchange of Lithocholate
   lithocholate [extracellular] ⇌ lithocholate [boundary]

412. Ursodeoxycholic acid exchange
   ursodeoxycholate [extracellular] ⇌ ursodeoxycholate [boundary]

413. Exchange of Sulfoglycolithocholate
   sulfoglycolithocholate [extracellular] ⇌ sulfoglycolithocholate [boundary]

414. Exchange of 2-[ (4R)-4-[ (1S, 2S, 5R, 7R, 10R, 11S, 14R, 15R)-2, 15-Dimethyl-5- (Sulfonatooxy)Tetracyclo[8.7.0.0^{2, 7}.0^{11, 15}]Heptadecan-14-Yl]Pentanamido]Ethane-1-Sulfonate
   sulfotaurolithocholate [extracellular] ⇌ sulfotaurolithocholate [boundary]

415. Exchange of Reverse-Triiodthyronine
   reverse triiodthyronine [extracellular] ⇌ reverse triiodthyronine [boundary]

416. Exchange of Thromboxane-B2
   thromboxane B2 [extracellular] ⇌ thromboxane B2 [boundary]

417. Exchange of Prostaglandin A1
   prostaglandin A1 [extracellular] ⇌ prostaglandin A1 [boundary]

418. Exchange of Prostaglandin-A2
   prostaglandin A2 [extracellular] ⇌ prostaglandin A2 [boundary]

419. Exchange of Prostaglandin-B1
   prostaglandin B1 [extracellular] ⇌ prostaglandin B1 [boundary]

420. Exchange of Prostaglandin-B2
   prostaglandin B2 [extracellular] ⇌ prostaglandin B2 [boundary]

421. Exchange of Prostaglandin C1
   prostaglandin C1 [extracellular] ⇌ prostaglandin C1 [boundary]

422. Exchange of Prostaglandin-C2
   prostaglandin C2 [extracellular] ⇌ prostaglandin C2 [boundary]

423. Exchange of Prostaglandin-D1
   prostaglandin D1 [extracellular] ⇌ prostaglandin D1 [boundary]

424. Exchange of Prostaglandin-D3
   prostaglandin D3 [extracellular] ⇌ prostaglandin D3 [boundary]

425. Exchange of Prostaglandin-E3
   prostaglandin E3 [extracellular] ⇌ prostaglandin E3 [boundary]

426. Exchange of Prostaglandin-F1Alpha
   prostaglandin F1alpha [extracellular] ⇌ prostaglandin F1alpha [boundary]

427. Exchange of Prostaglandin-F2Beta
   prostaglandin F2beta [extracellular] ⇌ prostaglandin F2beta [boundary]

428. Exchange of Prostaglandin-G2
   prostaglandin G2 [extracellular] ⇌ prostaglandin G2 [boundary]

429. Exchange of Malonyl Coenzyme A
   malonyl-CoA [extracellular] ⇌ malonyl-CoA [boundary]

430. Exchange of Arachidyl Coenzyme A
   eicosanoyl-CoA [extracellular] ⇌ eicosanoyl-CoA [boundary]

431. Exchange of Coenzyme A
   CoA [extracellular] ⇌ CoA [boundary]

432. Exchange of 3-Oxodocosanoyl Coenzyme A
   3-oxodocosanoyl-CoA [extracellular] ⇌ 3-oxodocosanoyl-CoA [boundary]

433. Exchange of Spermine Monoaldehyde
   spermine monoaldehyde [extracellular] ⇌ spermine monoaldehyde [boundary]

434. Exchange of Spermidine Monoaldehyde 2
   spermidine monoaldehyde 2 [extracellular] ⇌ spermidine monoaldehyde 2 [boundary]

435. Exchange of Spermidine Dialdehyde
   spermidine dialdehyde [extracellular] ⇌ spermidine dialdehyde [boundary]

436. Exchange of Spermidine Monoaldehyde 1
   spermidine monoaldehyde 1 [extracellular] ⇌ spermidine monoaldehyde 1 [boundary]

437. Exchange of Maltononaose
   maltononaose [extracellular] ⇌ maltononaose [boundary]

438. Exchange of 2',3'-Cyclic UMP
   2,3-cyclic-UMP [extracellular] ⇌ 2,3-cyclic-UMP [boundary]

439. Exchange of 3'-UMP
   3-UMP [extracellular] ⇌ 3-UMP [boundary]

440. Exchange of N-Acetyl-Seryl-Aspartyl-Lysyl-Proline
   N-acetyl-seryl-aspartyl-lysyl-proline [extracellular] ⇌ N-acetyl-seryl-aspartyl-lysyl-proline [boundary]

441. Exchange of N-Acetyl-Seryl-Aspartate
   N-acetyl-seryl-aspartate [extracellular] ⇌ N-acetyl-seryl-aspartate [boundary]

442. Exchange of Lysyl-Proline
   lysyl-proline [extracellular] ⇌ lysyl-proline [boundary]

443. Exchange of N-Acylsphingosine
   ceramide pool [extracellular] ⇌ ceramide pool [boundary]

444. Exchange of Alloxan
   alloxan [extracellular] ⇌ alloxan [boundary]

445. Exchange of (5Z, 9E, 14Z)- (8Xi, 11R, 12S)-11, 12-Epoxy-8-Hydroxyicosa-5, 9, 14-Trienoate
   hepoxilin A3 [extracellular] ⇌ hepoxilin A3 [boundary]

446. Exchange of Decanoyl Carnitine
   Decanoyl Carnitine [extracellular] ⇌ Decanoyl Carnitine [boundary]

447. Exchange of Docosenoic Acid (C22:1)
   cis-erucic acid [extracellular] ⇌ cis-erucic acid [boundary]

448. Exchange of Behenic Acid
   behenic acid [extracellular] ⇌ behenic acid [boundary]

449. Demand for Taurine
   taurine [cytosol] → taurine [boundary] Closed in the default model.

450. Demand for Phosphatidylethanolamine, Endoplasmatic Reticulum
   PE-LD pool [endoplasmic reticulum] → PE-LD pool [boundary] Closed in the default model.

451. Demand for Palmitoyl Coenzyme A
   palmitoyl-CoA [endoplasmic reticulum] → palmitoyl-CoA [boundary] Closed in the default model.

452. Exchange of Hydroxy Proline
   trans-4-hydroxy-L-proline [extracellular] ⇌ trans-4-hydroxy-L-proline [boundary]

453. Exchange of Adenosylcobalamin
   cobamide-coenzyme [extracellular] ⇌ cobamide-coenzyme [boundary]

454. Exchange of Alanylalanine
   D-Alanyl-D-Alanine [extracellular] ⇌ D-Alanyl-D-Alanine [boundary]

455. Exchange of Carnosine
   carnosine [extracellular] ⇌ carnosine [boundary]

456. Exchange of Deoxycholic Acid
   3alpha,12alpha-dihydroxy-5beta-cholanate [extracellular] ⇌ 3alpha,12alpha-dihydroxy-5beta-cholanate [boundary]

457. Exchange of Glycylglycine
   Glycyl-Glycine [extracellular] ⇌ Glycyl-Glycine [boundary]

458. Exchange of Glycylsarcosine
   Glycylsarcosine [extracellular] ⇌ Glycylsarcosine [boundary]

459. Exchange of Leucylglycine
   Leucyl-Glycine [extracellular] ⇌ Leucyl-Glycine [boundary]

460. Exchange of Leucylleucine
   Leucylleucine [extracellular] ⇌ Leucylleucine [boundary]

461. Exchange of Taurodeoxycholic Acid
   taurodeoxycholate [extracellular] ⇌ taurodeoxycholate [boundary]

462. Exchange of FMN
   FMN [extracellular] ⇌ FMN [boundary]

463. Sink for 5(S)-HPETE
   5(S)-HPETE [cytosol] → 5(S)-HPETE [boundary] Closed in the default model.

464. Demand for Trans-4-Hydroxy-L-Proline
   trans-4-hydroxy-L-proline [mitochondria] → trans-4-hydroxy-L-proline [boundary] Closed in the default model.

465. Demand for L-Cystine
   cystine [cytosol] → cystine [boundary] Closed in the default model.

466. Demand for Anthranilate
   anthranilate [cytosol] → anthranilate [boundary] Closed in the default model.

467. Demand for Folic Aicd
   folate [cytosol] → folate [boundary] Closed in the default model.

468. Demand for Nicotinamide
   nicotinamide [cytosol] → nicotinamide [boundary] Closed in the default model.

469. Demand for (R)-Pantothenate
   pantothenate [cytosol] → pantothenate [boundary] Closed in the default model.

470. Exchange of S-Adenosyl-L-Homocysteine
   SAH [extracellular] ⇌ SAH [boundary]

471. Exchange of L-Kynurenine
   kynurenine [extracellular] ⇌ kynurenine [boundary]

472. Exchange
   3-hydroxy-L-kynurenine [extracellular] ⇌ 3-hydroxy-L-kynurenine [boundary]

473. Exchange of O-Acetylcarnitine
   O-acetylcarnitine [extracellular] ⇌ O-acetylcarnitine [boundary]

474. Exchange of O-Propanoylcarnitine
   O-propanoylcarnitine [extracellular] ⇌ O-propanoylcarnitine [boundary]

475. Exchange of 6Z,9Z-Octadecadienoylcarnitine
   (6Z,9Z)-octadecadienoylcarnitine [extracellular] ⇌ (6Z,9Z)-octadecadienoylcarnitine [boundary]

476. Exchange of L-Oleoylcarnitine
   octadecenoylcarnitine(5) [extracellular] ⇌ octadecenoylcarnitine(5) [boundary]

477. Exchange of O-Octadecanoyl-R-Carnitine
   stearoylcarnitine [extracellular] ⇌ stearoylcarnitine [boundary]

478. Exchange of L-Palmitoylcarnitine
   L-palmitoylcarnitine [extracellular] ⇌ L-palmitoylcarnitine [boundary]

479. Exchange of Palmitoleoyl-Carnitine
   palmitoleoyl-carnitine [extracellular] ⇌ palmitoleoyl-carnitine [boundary]

480. Demand for  Ascorbic Acid
   ascorbate [cytosol] → ascorbate [boundary] Closed in the default model.

481. Exchange of 12-Hydroperoxyeicosa-5, 8, 10, 14-Tetraenoate
   12(S)-HPETE [extracellular] ⇌ 12(S)-HPETE [boundary]

482. Exchange of 15(S)-HPETE
   15(S)-HPETE [extracellular] ⇌ 15(S)-HPETE [boundary]

483. Exchange of S-Adenosyl-L-Methionine
   SAM [extracellular] ⇌ SAM [boundary]

484. Exchange of O-Arachidonoyl Ethanolamine
   O-Arachidonoyl Ethanolamine [extracellular] ⇌ O-Arachidonoyl Ethanolamine [boundary]

485. Exchange of N-Acetylmethionine
   N-acetylmethionine [extracellular] ⇌ N-acetylmethionine [boundary]

486. Exchange of 13(S)-HPODE
   13(S)-HPODE [extracellular] ⇌ 13(S)-HPODE [boundary]

487. Transport of 5Beta-Cholestane-3Alpha, 7Alpha, 12Alpha, 24S, 25-Pentol, ABC Transport
   5beta-cholestane-3alpha,7alpha,12alpha,24s,25-pentol [extracellular] ⇌ 5beta-cholestane-3alpha,7alpha,12alpha,24s,25-pentol [boundary]

488. Exchange of 15-Hydroxy- (8Z, 11Z, 13E)-Eicosatrienoate
   15(S)-HETrE [extracellular] ⇌ 15(S)-HETrE [boundary]

489. Exchange of C12:0-Ethanolamide, Didecanoyl Ethanolamide
   C12:0-Ethanolamide, Didecanoyl Ethanolamide [extracellular] ⇌ C12:0-Ethanolamide, Didecanoyl Ethanolamide [boundary]

490. Exchange of Dihomo-Gamma-Linolenoyl Ethanolamide
   Dihomo-Gamma-Linolenoyl Ethanolamide [extracellular] ⇌ Dihomo-Gamma-Linolenoyl Ethanolamide [boundary]

491. Exchange of Docosahexaenoyl Ethanolamide
   Docosahexaenoyl Ethanolamide [extracellular] ⇌ Docosahexaenoyl Ethanolamide [boundary]

492. Exchange of Docosatetraenoyl Ethanolamide (22:4, Delta 7, 10, 13, 16)
   Docosatetraenoyl Ethanolamide (22:4, Delta 7, 10, 13, 16) [extracellular] ⇌ Docosatetraenoyl Ethanolamide (22:4, Delta 7, 10, 13, 16) [boundary]

493. Exchange of Heptadecanoyl Thanolamide (C17:0)
   Heptadecanoyl Thanolamide (C17:0) [extracellular] ⇌ Heptadecanoyl Thanolamide (C17:0) [boundary]

494. Exchange of Hexadecenoyl Ethanolamide, C16:1-Ethanolamide (Delta 9)
   Hexadecenoyl Ethanolamide, C16:1-Ethanolamide (Delta 9) [extracellular] ⇌ Hexadecenoyl Ethanolamide, C16:1-Ethanolamide (Delta 9) [boundary]

495. Exchange of Linoleoyl Ethanolamide
   Linoleoyl Ethanolamide [extracellular] ⇌ Linoleoyl Ethanolamide [boundary]

496. Exchange of L-Pipecolic Acid
   L-pipecolate [extracellular] ⇌ L-pipecolate [boundary]

497. Exchange of N-Acetyl-L-Aspartate
   N-acetyl-L-aspartate [extracellular] ⇌ N-acetyl-L-aspartate [boundary]

498. Exchange of Oleoyl Ethanolamide
   Oleoyl Ethanolamide [extracellular] ⇌ Oleoyl Ethanolamide [boundary]

499. Exchange of 2-Linoleoylglycerophosphocholine
   2-Linoleoylglycerophosphocholine [extracellular] ⇌ 2-Linoleoylglycerophosphocholine [boundary]

500. Exchange of 2-Oleoylglycerophosphocholine
   2-Oleoylglycerophosphocholine [extracellular] ⇌ 2-Oleoylglycerophosphocholine [boundary]

501. Exchange of 2-Stearoylglycerophosphocholine
   2-Stearoylglycerophosphocholine [extracellular] ⇌ 2-Stearoylglycerophosphocholine [boundary]

502. Exchange of 1-Arachidonoyl-Glycero-3-Phosphocholine
   1-Arachidonoyl-Glycero-3-Phosphocholine [extracellular] ⇌ 1-Arachidonoyl-Glycero-3-Phosphocholine [boundary]

503. Exchange of 1-Docosahexaenoylglycerophosphocholine
   1-Docosahexaenoylglycerophosphocholine [extracellular] ⇌ 1-Docosahexaenoylglycerophosphocholine [boundary]

504. Exchange of 1-Eicosadienoylglycerophosphocholine (Delta 11, 14)
   1-Eicosadienoylglycerophosphocholine (Delta 11,14) [extracellular] ⇌ 1-Eicosadienoylglycerophosphocholine (Delta 11,14) [boundary]

505. Exchange of 1-Eicosatrienoylglycerophosphocholine (Delta 11, 14, 17)
   1-Eicosatrienoylglycerophosphocholine (Delta 11, 14, 17) [extracellular] ⇌ 1-Eicosatrienoylglycerophosphocholine (Delta 11, 14, 17) [boundary]

506. Exchange of 1-Heptadecanoylglycerophosphocholine
   1-Heptadecanoylglycerophosphocholine [extracellular] ⇌ 1-Heptadecanoylglycerophosphocholine [boundary]

507. Exchange of 1-Linoleoylglycerophosphocholine (Delta 9, 12)
   1-Linoleoylglycerophosphocholine (Delta 9,12) [extracellular] ⇌ 1-Linoleoylglycerophosphocholine (Delta 9,12) [boundary]

508. Exchange of 1-Myristoylglycerophosphocholine
   1-Myristoylglycerophosphocholine [extracellular] ⇌ 1-Myristoylglycerophosphocholine [boundary]

509. Exchange of 1-Pentadecanoylglycerophosphocholine, Sn1-Lpc (15:0)
   1-Pentadecanoylglycerophosphocholine, Sn1-Lpc (15:0) [extracellular] ⇌ 1-Pentadecanoylglycerophosphocholine, Sn1-Lpc (15:0) [boundary]

510. Exchange of 1-Octadeca-Trienoylglycerophosphocholine, Sn1-Lpc (18:3, Delta 9, 12, 15)
   1-Octadeca-Trienoylglycerophosphocholine, Sn1-Lpc (18:3, Delta 9, 12, 15) [extracellular] ⇌ 1-Octadeca-Trienoylglycerophosphocholine, Sn1-Lpc (18:3, Delta 9, 12, 15) [boundary]

511. Exchange of 1-Octadeca-Trienoylglycerophosphocholine, Sn1-Lpc (18:3, Delta 6, 9, 12)
   1-Octadeca-Trienoylglycerophosphocholine, Sn1-Lpc (18:3, Delta 6, 9, 12) [extracellular] ⇌ 1-Octadeca-Trienoylglycerophosphocholine, Sn1-Lpc (18:3, Delta 6, 9, 12) [boundary]

512. Exchange of 1-NoNADecanoylglycerophosphocholine, Sn1-Lpc (19:0)
   1-Nonadecanoylglycerophosphocholine, Sn1-Lpc (19:0) [extracellular] ⇌ 1-Nonadecanoylglycerophosphocholine, Sn1-Lpc (19:0) [boundary]

513. Exchange of 1-Eicosenoylglycerophosphocholine (Delta 11) , Sn1-Lpc (20:1)
   1-Eicosenoylglycerophosphocholine (Delta 11) ,Sn1-Lpc (20:1) [extracellular] ⇌ 1-Eicosenoylglycerophosphocholine (Delta 11) ,Sn1-Lpc (20:1) [boundary]

514. Exchange of 1-Dihomo-Linolenoylglycerophosphocholine (20:3, Delta 8, 11, 14), Lysopc A C20:3
   1-Dihomo-Linolenoylglycerophosphocholine (20:3, Delta 8, 11, 14), Lysopc A C20:3 [extracellular] ⇌ 1-Dihomo-Linolenoylglycerophosphocholine (20:3, Delta 8, 11, 14), Lysopc A C20:3 [boundary]

515. Exchange of 1-Eicosatetraenoylglycerophosphocholine (Delta 8, 11, 14, 17), Sn1-Lpc (20:4)
   1-Eicosatetraenoylglycerophosphocholine (Delta 8, 11, 14, 17), Sn1-Lpc (20:4) [extracellular] ⇌ 1-Eicosatetraenoylglycerophosphocholine (Delta 8, 11, 14, 17), Sn1-Lpc (20:4) [boundary]

516. Exchange of 1-Eicosapentenoylglycerophosphocholine (Delta 5, 8, 11, 14, 17), Sn1-Lpc (20:5)
   1-Eicosapentenoylglycerophosphocholine (Delta 5, 8, 11, 14, 17), Sn1-Lpc (20:5) [extracellular] ⇌ 1-Eicosapentenoylglycerophosphocholine (Delta 5, 8, 11, 14, 17), Sn1-Lpc (20:5) [boundary]

517. Exchange of 1-Docosatetraenoylglycerophosphocholine (Delta 7, 10, 13, 16), Sn1-Lpc (22:4)
   1-Docosatetraenoylglycerophosphocholine (Delta 7, 10, 13, 16), Sn1-Lpc (22:4) [extracellular] ⇌ 1-Docosatetraenoylglycerophosphocholine (Delta 7, 10, 13, 16), Sn1-Lpc (22:4) [boundary]

518. Exchange of 1-Docosapentenoylglycerophosphocholine (Delta 7, 10, 13, 16, 19), Sn1-Lpc (22:5)-W3
   1-Docosapentenoylglycerophosphocholine (Delta 7, 10, 13, 16, 19), Sn1-Lpc (22:5)-W3 [extracellular] ⇌ 1-Docosapentenoylglycerophosphocholine (Delta 7, 10, 13, 16, 19), Sn1-Lpc (22:5)-W3 [boundary]

519. Exchange of 1-Docosapentenoylglycerophosphocholine (Delta 4, 7, 10, 13, 16), Sn1-Lpc (22:5)-W6
   1-Docosapentenoylglycerophosphocholine (Delta 4, 7, 10, 13, 16), Sn1-Lpc (22:5)-W6 [extracellular] ⇌ 1-Docosapentenoylglycerophosphocholine (Delta 4, 7, 10, 13, 16), Sn1-Lpc (22:5)-W6 [boundary]

520. Exchange of 1-Docosahexenoylglycerophosphocholine (Delta 4, 7, 10, 13, 16, 19), Sn1-Lpc (22:6)
   1-Docosahexenoylglycerophosphocholine (Delta 4, 7, 10, 13, 16, 19), Sn1-Lpc (22:6) [extracellular] ⇌ 1-Docosahexenoylglycerophosphocholine (Delta 4, 7, 10, 13, 16, 19), Sn1-Lpc (22:6) [boundary]

521. Exchange of 1-Lignocericylglycerophosphocholine (24:0), Lysopc A C24
   1-Lignocericylglycerophosphocholine (24:0), Lysopc A C24 [extracellular] ⇌ 1-Lignocericylglycerophosphocholine (24:0), Lysopc A C24 [boundary]

522. Exchange of 1-Oleoylglycerophosphocholine (Delta 9)
   1-Oleoylglycerophosphocholine (Delta 9) [extracellular] ⇌ 1-Oleoylglycerophosphocholine (Delta 9) [boundary]

523. Exchange of 1-Palmitoylglycerophosphocholine
   1-Palmitoylglycerophosphocholine [extracellular] ⇌ 1-Palmitoylglycerophosphocholine [boundary]

524. Exchange of 1-Palmitoleoylglycerophosphocholine (Delta 9)
   1-Palmitoleoylglycerophosphocholine (Delta 9) [extracellular] ⇌ 1-Palmitoleoylglycerophosphocholine (Delta 9) [boundary]

525. Exchange of 1-Stearoylglycerophosphocholine
   1-Stearoylglycerophosphocholine [extracellular] ⇌ 1-Stearoylglycerophosphocholine [boundary]

526. Exchange of Erythro-5-Hydroxy-L-Lysinium
   L-hydroxylysine [extracellular] ⇌ L-hydroxylysine [boundary]

527. Exchange of 1-Didecanoylglycerophosphoethanolamine (C12:0 Pe)
   1-Didecanoylglycerophosphoethanolamine (C12:0 Pe) [extracellular] ⇌ 1-Didecanoylglycerophosphoethanolamine (C12:0 Pe) [boundary]

528. Exchange of 1-Tridecanoylglycerophosphoethanolamine (C13:0 Pe)
   1-Tridecanoylglycerophosphoethanolamine (C13:0 Pe) [extracellular] ⇌ 1-Tridecanoylglycerophosphoethanolamine (C13:0 Pe) [boundary]

529. Exchange of 1-Myristoylglycerophosphoethanolamine (C14:0 Pe)
   1-Myristoylglycerophosphoethanolamine (C14:0 Pe) [extracellular] ⇌ 1-Myristoylglycerophosphoethanolamine (C14:0 Pe) [boundary]

530. Exchange of 1-Pentadecanoylglycerophosphoethanolamine (C15:0 Pe)
   1-Pentadecanoylglycerophosphoethanolamine (C15:0 Pe) [extracellular] ⇌ 1-Pentadecanoylglycerophosphoethanolamine (C15:0 Pe) [boundary]

531. Exchange of 1-Hexadecenoylglycerophosphoethanolamine (C16:1 Pe, Delta 9)
   1-Hexadecenoylglycerophosphoethanolamine (C16:1 Pe, Delta 9) [extracellular] ⇌ 1-Hexadecenoylglycerophosphoethanolamine (C16:1 Pe, Delta 9) [boundary]

532. Exchange of 1-Heptadecanoylglycerophosphoethanolamine (C17:0 Pe)
   1-Heptadecanoylglycerophosphoethanolamine (C17:0 Pe) [extracellular] ⇌ 1-Heptadecanoylglycerophosphoethanolamine (C17:0 Pe) [boundary]

533. Exchange of 1-Eicosatrienoylglycerophosphoethanolamine (Delta 11, 14, 17), Lpe (20:3)
   1-Eicosatrienoylglycerophosphoethanolamine (Delta 11, 14, 17), Lpe (20:3) [extracellular] ⇌ 1-Eicosatrienoylglycerophosphoethanolamine (Delta 11, 14, 17), Lpe (20:3) [boundary]

534. Exchange of 1-Docosatetraenoyglycerophosphoethanolamine (22:4, Delta 7, 10, 13, 16)
   1-Docosatetraenoyglycerophosphoethanolamine (22:4, Delta 7, 10, 13, 16) [extracellular] ⇌ 1-Docosatetraenoyglycerophosphoethanolamine (22:4, Delta 7, 10, 13, 16) [boundary]

535. Exchange of 1-Docosahexenoylglyceroethanolamine (Delta 4, 7, 10, 13, 16, 19), Lpe (22:6)
   1-Docosahexenoylglyceroethanolamine (Delta 4, 7, 10, 13, 16, 19), Lpe (22:6) [extracellular] ⇌ 1-Docosahexenoylglyceroethanolamine (Delta 4, 7, 10, 13, 16, 19), Lpe (22:6) [boundary]

536. Exchange of 2-Linoleoylglycerophosphoethanolamine
   2-Linoleoylglycerophosphoethanolamine [extracellular] ⇌ 2-Linoleoylglycerophosphoethanolamine [boundary]

537. Exchange of 1-Arachidonoyl-Sn-Glycero-3-Phosphoethanolamine
   1-Arachidonoyl-Sn-Glycero-3-Phosphoethanolamine [extracellular] ⇌ 1-Arachidonoyl-Sn-Glycero-3-Phosphoethanolamine [boundary]

538. Exchange of 1-Dihomo-Linolenoylglycerophosphoethanolamine (20:3, Delta 8, 11, 14)
   1-Dihomo-Linolenoylglycerophosphoethanolamine (20:3, Delta 8, 11, 14) [extracellular] ⇌ 1-Dihomo-Linolenoylglycerophosphoethanolamine (20:3, Delta 8, 11, 14) [boundary]

539. Exchange of 1-Linoleoylglycerophosphoethanolamine (Delta 9, 12)
   1-Linoleoylglycerophosphoethanolamine (Delta 9,12) [extracellular] ⇌ 1-Linoleoylglycerophosphoethanolamine (Delta 9,12) [boundary]

540. Exchange of Pentadecanoyl Thanolamide (C15:0)
   Pentadecanoyl Thanolamide (C15:0) [extracellular] ⇌ Pentadecanoyl Thanolamide (C15:0) [boundary]

541. Exchange of 1-Oleoylglycerophosphoethanolamine (Delta 9)
   1-Oleoylglycerophosphoethanolamine (Delta 9) [extracellular] ⇌ 1-Oleoylglycerophosphoethanolamine (Delta 9) [boundary]

542. Exchange of 1-Palmitoylglycerophosphoethanolamine
   1-Palmitoylglycerophosphoethanolamine [extracellular] ⇌ 1-Palmitoylglycerophosphoethanolamine [boundary]

543. Exchange of 1-Stearoylglycerophosphoethanolamine
   1-Stearoylglycerophosphoethanolamine [extracellular] ⇌ 1-Stearoylglycerophosphoethanolamine [boundary]

544. Exchange of Palmitoylethanolamide
   Palmitoylethanolamide [extracellular] ⇌ Palmitoylethanolamide [boundary]

545. Exchange of Sphingomyelin (D18:0/24:1)
   Sm (D18:0/24:1), Sphingomyelin [extracellular] ⇌ Sm (D18:0/24:1), Sphingomyelin [boundary]

546. Exchange of Sphingomyelin (D18:1/14:0)
   Sm (D18:1/14:0), Sphingomyelin [extracellular] ⇌ Sm (D18:1/14:0), Sphingomyelin [boundary]

547. Exchange of Sphingomyelin (D18:1/15:0)
   Sm (D18:1/15:0), Sphingomyelin [extracellular] ⇌ Sm (D18:1/15:0), Sphingomyelin [boundary]

548. Exchange of Sphingomyelin (D18:1/16:0)
   Sm (D18:1/16:0), Sphingomyelin [extracellular] ⇌ Sm (D18:1/16:0), Sphingomyelin [boundary]

549. Exchange of Sphingomyelin (D18:1/16:1)
   Sm (D18:1/16:1), Sphingomyelin [extracellular] ⇌ Sm (D18:1/16:1), Sphingomyelin [boundary]

550. Exchange of Sphingomyelin (D18:1/17:0)
   Sm (D18:1/17:0), Sphingomyelin [extracellular] ⇌ Sm (D18:1/17:0), Sphingomyelin [boundary]

551. Exchange of Sphingomyelin (D18:1/18:0)
   Sm (D18:1/18:0), Sphingomyelin [extracellular] ⇌ Sm (D18:1/18:0), Sphingomyelin [boundary]

552. Exchange of Sphingomyelin (D18:1/18:1)
   Sm (D18:1/18:1), Sphingomyelin [extracellular] ⇌ Sm (D18:1/18:1), Sphingomyelin [boundary]

553. Exchange of Sphingomyelin (D18:1/20:0)
   Sm (D18:1/20:0), Sphingomyelin [extracellular] ⇌ Sm (D18:1/20:0), Sphingomyelin [boundary]

554. Exchange of Sphingomyelin (D18:1/20:1)
   Sm (D18:1/20:1), Sphingomyelin [extracellular] ⇌ Sm (D18:1/20:1), Sphingomyelin [boundary]

555. Exchange of Sphingomyelin (D18:1/21:0)
   Sm (D18:1/21:0), Sphingomyelin [extracellular] ⇌ Sm (D18:1/21:0), Sphingomyelin [boundary]

556. Exchange of Sphingomyelin (D18:1/22:0)
   Sm (D18:1/22:0), Sphingomyelin [extracellular] ⇌ Sm (D18:1/22:0), Sphingomyelin [boundary]

557. Exchange of Sphingomyelin (D18:1/22:1)
   Sm (D18:1/22:1), Sphingomyelin [extracellular] ⇌ Sm (D18:1/22:1), Sphingomyelin [boundary]

558. Exchange of Sphingomyelin (D18:1/23:0)
   Sm (D18:1/23:0), Sphingomyelin [extracellular] ⇌ Sm (D18:1/23:0), Sphingomyelin [boundary]

559. Exchange of Sphingomyelin (D18:0/24:0)
   Sm (D18:0/24:0), Sphingomyelin [extracellular] ⇌ Sm (D18:0/24:0), Sphingomyelin [boundary]

560. Exchange of Sphingomyelin (D18:0/25:0)
   Sm (D18:0/25:0), Sphingomyelin [extracellular] ⇌ Sm (D18:0/25:0), Sphingomyelin [boundary]

561. Exchange of Stearoyl Ethanolamide
   Stearoyl Ethanolamide [extracellular] ⇌ Stearoyl Ethanolamide [boundary]

562. Exchange of C14:0-Ethanolamide, Tetradecanoyl Ethanolamide
   C14:0-Ethanolamide, Tetradecanoyl Ethanolamide [extracellular] ⇌ C14:0-Ethanolamide, Tetradecanoyl Ethanolamide [boundary]

563. Exchange of Tridecanoyl Thanolamide (C13:0)
   Tridecanoyl Thanolamide (C13:0) [extracellular] ⇌ Tridecanoyl Thanolamide (C13:0) [boundary]

564. Exchange of W-Hydroxyl Arachidonic Acid
   10-HETE [extracellular] ⇌ 10-HETE [boundary]

565. Exchange of 1-Vaccenoyl-Cholesterol, Cholesterol-Ester (18:1, Delta 11)
   1-Vaccenoyl-Cholesterol, Cholesterol-Ester (18:1, Delta 11) [extracellular] ⇌ 1-Vaccenoyl-Cholesterol, Cholesterol-Ester (18:1, Delta 11) [boundary]

566. Exchange of 1-Linoleoyl-Cholesterol, Cholesterol-Ester (18:2, Delta 9, 12)
   1-Linoleoyl-Cholesterol, Cholesterol-Ester (18:2, Delta 9, 12) [extracellular] ⇌ 1-Linoleoyl-Cholesterol, Cholesterol-Ester (18:2, Delta 9, 12) [boundary]

567. Exchange of 1-Gamma-Linolenoyl-Cholesterol, Cholesterol-Ester (18:3, Delta 6, 9, 12)
   1-Gamma-Linolenoyl-Cholesterol, Cholesterol-Ester (18:3, Delta 6, 9, 12) [extracellular] ⇌ 1-Gamma-Linolenoyl-Cholesterol, Cholesterol-Ester (18:3, Delta 6, 9, 12) [boundary]

568. Exchange of Cholesteryl Arachidonate, Cholesterol-Ester (20:4, Delta 5, 8, 11, 14)
   Cholesteryl Arachidonate, Cholesterol-Ester (20:4, Delta 5,8,11,14) [extracellular] ⇌ Cholesteryl Arachidonate, Cholesterol-Ester (20:4, Delta 5,8,11,14) [boundary]

569. Exchange of 1-Timnodnoyl-Cholesterol, Cholesterol-Ester (20:5, Delta 5, 8, 11, 14, 17)
   1-Timnodnoyl-Cholesterol, Cholesterol-Ester (20:5, Delta 5,8,11,14,17) [extracellular] ⇌ 1-Timnodnoyl-Cholesterol, Cholesterol-Ester (20:5, Delta 5,8,11,14,17) [boundary]

570. Exchange of Cholesteryl Docosahexanoate, Cholesterol-Ester (22:6, Delta 4, 7, 10, 13, 16, 19)
   Cholesteryl Docosahexanoate, Cholesterol-Ester (22:6, Delta 4,7,10,13,16,19) [extracellular] ⇌ Cholesteryl Docosahexanoate, Cholesterol-Ester (22:6, Delta 4,7,10,13,16,19) [boundary]

571. Exchange of 11-Cis-Eicosenoate
   cis-gondoic acid [extracellular] ⇌ cis-gondoic acid [boundary]

572. Exchange of Laurate
   lauric acid [extracellular] ⇌ lauric acid [boundary]

573. Exchange of Tetradecenoate (N-C14:1)
   (9E)-tetradecenoic acid [extracellular] ⇌ (9E)-tetradecenoic acid [boundary]

574. Demand for Potassium
   K+ [cytosol] → K+ [boundary]
   Evidence: PMID 11015618 Closed in the default model.

575. Exchange of Hippurate (Benzoylglycinate)
   hippurate [extracellular] ⇌ hippurate [boundary]

576. P-Cresol Exchange
   P-Cresol [extracellular] ⇌ P-Cresol [boundary]

577. Exchange of L-Prolinylglycine
   L-Prolinylglycine [extracellular] ⇌ L-Prolinylglycine [boundary]

578. Demand for ITP, Nuclear
   ITP [nucleus] → ITP [boundary] Closed in the default model.

579. Exchange of AlaArgCys
   Alanyl-Arginyl-Cysteine [extracellular] ⇌ Alanyl-Arginyl-Cysteine [boundary]

580. Exchange of AlaArgGly
   Alanyl-Arginyl-Glycine [extracellular] ⇌ Alanyl-Arginyl-Glycine [boundary]

581. Exchange of AlaAsnLeu
   Alanyl-Asparaginyl-Leucine [extracellular] ⇌ Alanyl-Asparaginyl-Leucine [boundary]

582. Exchange of AlaGlyLys
   Alanyl-Glycyl-Lysine [extracellular] ⇌ Alanyl-Glycyl-Lysine [boundary]

583. Exchange of AlaHisAla
   Alanyl-Histidyl-Alanine [extracellular] ⇌ Alanyl-Histidyl-Alanine [boundary]

584. Exchange of AlaLysThr
   Alanyl-Lysine-Threonine [extracellular] ⇌ Alanyl-Lysine-Threonine [boundary]

585. Exchange of ArgAlaAla
   Arginyl-Alanyl-Alanine [extracellular] ⇌ Arginyl-Alanyl-Alanine [boundary]

586. Exchange of ArgAlaPhe
   Arginyl-Alanine-Phenylalanine [extracellular] ⇌ Arginyl-Alanine-Phenylalanine [boundary]

587. Exchange of ArgAlaThr
   Arginyl-Alanyl-Threonine [extracellular] ⇌ Arginyl-Alanyl-Threonine [boundary]

588. Exchange of ArgArg
   Arginyl-Arginine [extracellular] ⇌ Arginyl-Arginine [boundary]

589. Exchange of ArgArgLys
   Arginyl-Arginyl-Lysine [extracellular] ⇌ Arginyl-Arginyl-Lysine [boundary]

590. Exchange of ArgArgMet
   Arginyl-Arginyl-Metheonine [extracellular] ⇌ Arginyl-Arginyl-Metheonine [boundary]

591. Exchange of ArgCysGly
   Arginyl-Cystinyl-Glycine [extracellular] ⇌ Arginyl-Cystinyl-Glycine [boundary]

592. Exchange of ArgCysSer
   Arginyl-Cystinyl-Serine [extracellular] ⇌ Arginyl-Cystinyl-Serine [boundary]

593. Exchange of ArgGluGlu
   Arginyl-Glutamyl-Glutamate [extracellular] ⇌ Arginyl-Glutamyl-Glutamate [boundary]

594. Exchange of ArgGluPro
   Arginyl-Glutamyl-Proline [extracellular] ⇌ Arginyl-Glutamyl-Proline [boundary]

595. Exchange of ArgGlyGly
   Arginyl-Glycyl-Glycine [extracellular] ⇌ Arginyl-Glycyl-Glycine [boundary]

596. Exchange of ArgHisThr
   Arginyl-Histidyl-Threonine [extracellular] ⇌ Arginyl-Histidyl-Threonine [boundary]

597. Exchange of ArgLeuPhe
   Arginyl-Leucyl-Phenylalanine [extracellular] ⇌ Arginyl-Leucyl-Phenylalanine [boundary]

598. Exchange of ArgLysAsp
   Arginyl-Lysyl-Aspartate [extracellular] ⇌ Arginyl-Lysyl-Aspartate [boundary]

599. Exchange of ArgPheArg
   Arginyl-Phenylalanine-Arginine [extracellular] ⇌ Arginyl-Phenylalanine-Arginine [boundary]

600. Exchange of ArgProMet
   Arginyl-Prolyl-Methionine [extracellular] ⇌ Arginyl-Prolyl-Methionine [boundary]

601. Exchange of ArgProThr
   Arginyl-Prolyl-Threonine [extracellular] ⇌ Arginyl-Prolyl-Threonine [boundary]

602. Exchange of ArgSerSer
   Arginyl-Seryl-Serine [extracellular] ⇌ Arginyl-Seryl-Serine [boundary]

603. Exchange of ArgtyrVal
   Argtyrval [extracellular] ⇌ Argtyrval [boundary]

604. Exchange of ArgValCys
   Arginyl-Valyl-Cysteine [extracellular] ⇌ Arginyl-Valyl-Cysteine [boundary]

605. Exchange of ArgValTrp
   Arginyl-Valyl-Tryptophan [extracellular] ⇌ Arginyl-Valyl-Tryptophan [boundary]

606. Exchange of AsnAsnArg
   Asparaginyl-Asparaginyl-Arginine [extracellular] ⇌ Asparaginyl-Asparaginyl-Arginine [boundary]

607. Exchange of AsnCysCys
   Asparaginyl-Cysteinyl-Cysteine [extracellular] ⇌ Asparaginyl-Cysteinyl-Cysteine [boundary]

608. Exchange of AsnMetPro
   Asparaginyl-Methionyl-Proline [extracellular] ⇌ Asparaginyl-Methionyl-Proline [boundary]

Subsystem: Exchange/demand reactions